Sulfur metabolism in Helicobacter pylori CCHI 33
Subsystem of AGORA2 Helicobacter pylori CCHI 33, a genome-scale metabolic model of Helicobacter pylori CCHI 33, version 2.01. It holds 5 reactions and 7 genes.
Reactions are grouped by the subsystem they have in other AGORA2 strains.

1. S-Alkyl-L-cysteine S-oxide alkyl-sulfenate-lyase (ACOASL)
   S-Alkyl-L-cysteine S-oxide <-> 2-aminoacrylic acid + Alkyl sulfenate  (cytoplasm)
   Genes: WP_001920464.1

2. thiol-containing-reductant:hydroperoxide oxidoreductase (H2O2OR)
   2 Aryl thiol + Hydroperoxide <-> Water + alcohol + Oxidized thiol-containing reductant (R-S-S-R)  (cytoplasm)
   Genes: WP_000412966.1

3. 2-mercaptoethanesulfonate,acetoacetate:NADP+ oxidoreductase (MESAAOR)
   Acetoacetate + Coenzyme M + Nicotinamide adenine dinucleotide phosphate <-> Carbon dioxide + Nicotinamide adenine dinucleotide phosphate - reduced + 2-(2-Oxopropylthio)ethanesulfonate  (cytoplasm)
   Genes: WP_002206604.1

4. Thioredoxin reductase (EC 1.8.1.9) (TRDRr)
   proton + Nicotinamide adenine dinucleotide phosphate - reduced + Oxidized thioredoxin <-> Nicotinamide adenine dinucleotide phosphate + Reduced thioredoxin  (cytoplasm)
   Genes: A608_RS07260

5. Thiosulfate thiol sulfurtransferase (TSULST)
   2 Reduced glutathione + thiosulfate(2-) <-> Oxidized glutathione + Hydrogen sulfide + Sulfite  (cytoplasm)
   Genes: A608_RS03855 or A608_RS05430 or A608_RS03850